One subsystem of 1118059.3 (emmamglass/ProbioticsAndWomensHealth), a genome-scale metabolic model of Kallipyga massiliensis ph2: 5 reactions and 7 genes.
The model file names no subsystems; reactions are grouped by the subsystem or pathway that their identifiers have in BiGG, VMH, KEGG or MetaCyc, so a group may be only a fragment of its pathway.
The model names genes by KEGG entries, such as acf:AciM339_1462. These are probably homologs, not this organism's own genes.

- 5-Formiminotetrahydrofolate + L-Glutamate ⇌ N-Formimino-L-glutamate + Tetrahydrofolate in the cytosol. 5-Formiminotetrahydrofolate:L-glutamate N-formiminotransferase (EC 2.1.2.5), encoded by acf:AciM339_1462 or phar:NCTC13077_00302.
- 4-Imidazolone-5-propanoate ⇌ Urocanate + H2O in the cytosol. 4,5-Dihydro-4-oxo-5-imidazolepropanoate hydro-lyase (EC 4.2.1.49), encoded by ped:ING2D1G_0106 or rsa:RSal33209_1322.
- L-histidinol-phosphate + H2O → L-Histidinol + Phosphate in the cytosol. HISTIDPHOS-RXN (EC 3.1.3.15), encoded by hyo:NNO_1898.
- H2O + 4-Imidazolone-5-propanoate → N-Formimino-L-glutamate in the cytosol. 4-imidazolone-5-propanoate amidohydrolase (EC 3.5.2.7), encoded by sgo:SGO_1804.
- L-Histidine → Urocanate + NH3 in the cytosol. L-Histidine Ammonia-Lyase (Urocanate-Forming) (EC 4.3.1.3), encoded by ped:ING2D1G_1161.

Subsystem: Histidine metabolism